One subsystem of AGORA2 Staphylococcus aureus M0547, a genome-scale metabolic model of Staphylococcus aureus M0547, version 2.01: 33 reactions and 33 genes.

1. 6-phospho-beta-glucosidase, EC 3.2.1.86
   H2O + Salicin 6-phosphate => 2-(Hydroxymethyl)phenol + D-Glucose 6-phosphate  (cytosol)
   Genes: U1U_RS09205
   MetaNetX MNXR68225

2. alpha-D-Glucose 6-phosphate ketol-isomerase, EC 5.3.1.9
   D-Glucose 6-phosphate <=> beta-D-glucose 6-phosphate  (cytosol)
   Genes: U1U_RS12515
   MetaNetX MNXR69084

3. beta-D-Glucose 6-phosphate ketol-isomerase, EC 5.3.1.9
   beta-D-glucose 6-phosphate <=> D-Fructose 6-phosphate  (cytosol)
   Genes: U1U_RS12515
   MetaNetX MNXR82946

4. Phosphofructokinase, EC 2.7.1.11
   ATP + D-Fructose 6-phosphate => ADP + D-Fructose 1,6-bisphosphate + H+  (cytosol)
   Genes: 1158686.3.2493_22.peg
   MetaNetX MNXR102507

5. Fructose-Bisphosphate Aldolase, EC 4.1.2.13
   D-Fructose 1,6-bisphosphate <=> Dihydroxyacetone phosphate + Glyceraldehyde 3-phosphate  (cytosol)
   Genes: 1158686.3.190_5.peg or 1158686.3.663_4.peg
   Rhea 14732; KEGG R01068; MetaNetX MNXR99459

6. Triose-Phosphate Isomerase, EC 5.3.1.1
   Dihydroxyacetone phosphate <=> Glyceraldehyde 3-phosphate  (cytosol)
   Genes: 1158686.3.1515_45.peg
   KEGG R01015; MetaNetX MNXR104918

7. Glyceraldehyde-3-Phosphate Dehydrogenase, EC 1.2.1.12, 1.2.1.59
   Glyceraldehyde 3-phosphate + NAD+ + phosphate <=> 3-Phospho-D-glyceroyl phosphate + H+ + NADH  (cytosol)
   Rhea 10303; KEGG R01061; MetaNetX MNXR100040

8. Acylphosphatase, EC 3.6.1.7
   3-Phospho-D-glyceroyl phosphate + H2O => 3-Phospho-D-glycerate + H+ + phosphate  (cytosol)
   Genes: U1U_RS14785
   KEGG R01515; MetaNetX MNXR95410

9. Phosphoglycerate Kinase, EC 2.7.2.3
   3-Phospho-D-glycerate + ATP <=> 3-Phospho-D-glyceroyl phosphate + ADP  (cytosol)
   Genes: 1158686.3.1514_30.peg
   Rhea 14804; KEGG R01512; MetaNetX MNXR102538

10. D-Glyceraldehyde-3-phosphate:NADP+ oxidoreductase(phosphorylating), EC 1.2.1.13, 1.2.1.59
   Glyceraldehyde 3-phosphate + NADP+ + phosphate <=> 3-Phospho-D-glyceroyl phosphate + H+ + NADPH  (cytosol)
   Genes: 1158686.3.2482_15.peg or 1158686.3.6_12.peg
   MetaNetX MNXR50925

11. Phosphoglycerate Mutase, EC 5.4.2.1, 5.4.2.11, 5.4.2.12
   D-Glycerate 2-phosphate <=> 3-Phospho-D-glycerate  (cytosol)
   Genes: 1158686.3.1516_34.peg or 1158686.3.477_33.peg
   Rhea 15904; KEGG R01518; MetaNetX MNXR102547

12. Fructose-Bisphosphatase, EC 3.1.3.11
   D-Fructose 1,6-bisphosphate + H2O => D-Fructose 6-phosphate + phosphate  (cytosol)
   Genes: 1158686.3.571_9.peg
   MetaNetX MNXR99465

13. Glucose-6-Phosphate Isomerase, EC 5.3.1.9
   D-Glucose 6-phosphate <=> D-Fructose 6-phosphate  (cytosol)
   Genes: 1158686.3.1679_27.peg
   MetaNetX MNXR102535

14. Phosphoglucomutase, EC 5.4.2.2, 5.4.2.5, 5.4.2.8
   D-Glucose 1-phosphate <=> D-Glucose 6-phosphate  (cytosol)
   KEGG R08639; MetaNetX MNXR102548

15. Salicin 6 phosphate glucohydrolase, EC 3.2.1.86
   H2O + Salicin 6-phosphate => 2-(Hydroxymethyl)phenol + beta-D-glucose 6-phosphate  (cytosol)
   Genes: U1U_RS09205
   MetaNetX MNXR54928

16. Arbutin 6-phosphate glucohydrolase, EC 3.2.1.86
   Arbutin 6-phosphate + H2O => D-Glucose 6-phosphate + Hydroquinone  (cytosol)
   Genes: U1U_RS09205
   MetaNetX MNXR80352

17. Arbutin 6-phosphate glucohydrolase, EC 3.2.1.86
   Arbutin 6-phosphate + H2O => beta-D-glucose 6-phosphate + Hydroquinone  (cytosol)
   Genes: U1U_RS09205
   MetaNetX MNXR79708

18. alcohol dehydrogenase (ethanol), EC 1.1.1.1, 1.1.1.71
   Ethanol + NAD+ <=> Acetaldehyde + H+ + NADH  (cytosol)
   Genes: U1U_RS10840 or U1U_RS08625
   Rhea 25293; KEGG R00754; MetaNetX MNXR95725

19. Aldehyde Dehydrogenase (Acetaldehyde, NAD), EC 1.2.1.3, 1.2.1.5
   Acetaldehyde + H2O + NAD+ => Acetate + 2 H+ + NADH  (cytosol)
   Genes: U1U_RS04155 or U1U_RS05040
   Rhea 25297; KEGG R00710; MetaNetX MNXR95749

20. Acetyl Coenzyme A Synthetase, EC 6.2.1.1
   Acetate + ATP + CoA => Acetyl-CoA + AMP + Diphosphate  (cytosol)
   Genes: U1U_RS16665
   Rhea 23179; KEGG R00235; MetaNetX MNXR95413

21. pyruvate dehydrogenase (dihydrolipoamide) reversible, EC 2.3.1.12
   S-Acetyldihydrolipoamide + CoA <=> Acetyl-CoA + dihydrolipoamide  (cytosol)
   Genes: U1U_RS13155
   MetaNetX MNXR55828

22. pyruvate dehydrogenase (dihydrolipoamide dehydrogenase), EC 1.8.1.4
   dihydrolipoamide + NAD+ => H+ + lipoamide + NADH  (cytosol)
   Genes: U1U_RS15660 or U1U_RS13160 or U1U_RS10785
   MetaNetX MNXR55548

23. Thiamin diphosphate carboxylase
   Acetaldehyde + Thiamine diphosphate <=> Hydroxy ethyl Thiamin diphosphate  (cytosol)
   Genes: U1U_RS08820
   MetaNetX MNXR73687

24. aldehyde dehydrogenase D glyceraldehyde NAD
   D-Glyceraldehyde + H2O + NAD+ => D-glycerate + 2 H+ + NADH  (cytosol)
   Genes: U1U_RS05040 or U1U_RS04155

25. 6-phospho-beta-glucosidase, EC 3.2.1.86
   6-Phospho-beta-D-glucosyl-(1,4)-D-glucose + H2O => D-Glucose 6-phosphate + D-glucose  (cytosol)
   Genes: U1U_RS09205
   MetaNetX MNXR93692

26. aldose 1-epimerase (glucose), reversible, EC 5.1.3.3
   beta D-glucose <=> D-glucose  (cytosol)
   Genes: U1U_RS06095
   MetaNetX MNXR93728

27. Hexokinase (D-Glucose:ATP), EC 2.7.1.1, 2.7.1.2
   ATP + D-glucose => ADP + D-Glucose 6-phosphate + H+  (cytosol)
   Genes: U1U_RS15800
   Rhea 17828; KEGG R00299; MetaNetX MNXR100612

28. Enolase, EC 4.2.1.11
   D-Glycerate 2-phosphate <=> H2O + Phosphoenolpyruvate  (cytosol)
   Genes: 1158686.3.1517_3.peg
   Rhea 10167; KEGG R00658; MetaNetX MNXR97932

29. Pyruvate Kinase, EC 2.7.1.40
   ADP + H+ + Phosphoenolpyruvate => ATP + Pyruvate  (cytosol)
   Genes: 1158686.3.2492_36.peg
   Rhea 18160; KEGG R00200; MetaNetX MNXR103371

30. L-Lactate Dehydrogenase, EC 1.1.1.27
   L-lactate + NAD+ <=> H+ + NADH + Pyruvate  (cytosol)
   Genes: U1U_RS07390 or U1U_RS09080
   Rhea 23447; KEGG R00703; MetaNetX MNXR101040

31. fructose-1-phosphate kinase, EC 2.7.1.56
   ATP + D-Fructose 1-phosphate => ADP + D-Fructose 1,6-bisphosphate + H+  (cytosol)
   Genes: U1U_RS05405 and U1U_RS11305
   MetaNetX MNXR2301

32. ATPD-glucose 6-phosphotransferase, EC 2.7.1.1
   ATP + beta D-glucose => ADP + beta-D-glucose 6-phosphate + H+  (cytosol)
   Genes: U1U_RS15800
   MetaNetX MNXR5673

33. Phosphofructokinase, EC 2.7.1.11
   ATP + D-Tagatose 6-phosphate => ADP + H+ + D-Tagatose 1,6-biphosphate  (cytosol)
   Genes: (U1U_RS05405 and U1U_RS11305) or U1U_RS16495
   MetaNetX MNXR4173

Genes: U1U_RS09205, U1U_RS16665, U1U_RS14785, U1U_RS10840, U1U_RS08625, U1U_RS04155, U1U_RS05040, 1158686.3.1517_3.peg, 1158686.3.190_5.peg, 1158686.3.663_4.peg, 1158686.3.571_9.peg, U1U_RS05405, U1U_RS11305, U1U_RS12515, U1U_RS06095, 1158686.3.2482_15.peg, 1158686.3.6_12.peg, U1U_RS15800, U1U_RS07390, U1U_RS09080, U1U_RS13155, U1U_RS15660, U1U_RS13160, U1U_RS10785, 1158686.3.2493_22.peg, U1U_RS16495, 1158686.3.1679_27.peg, 1158686.3.1514_30.peg, 1158686.3.1516_34.peg, 1158686.3.477_33.peg, 1158686.3.2492_36.peg, U1U_RS08820, 1158686.3.1515_45.peg

Subsystem: Glycolysis/gluconeogenesis